Pyrimidine synthesis in Acinetobacter pittii ANC 4050
Subsystem of AGORA2 Acinetobacter pittii ANC 4050, a genome-scale metabolic model of Acinetobacter pittii ANC 4050, version 2.01. It holds 9 reactions and 19 genes.

reaction | equation | compartment | EC | gene rule | PMID
Carbamoyl-Phosphate Synthase (Glutamine-Hydrolysing) | 2 ATP + L-glutamine + Water + Bicarbonate → 2 ADP + Carbamoyl phosphate + L-glutamate + 2 proton + hydrogenphosphate | cytosol | 6.3.5.5 | 1217691.3.11_1.peg or 1217691.3.12_4.peg | -
aspartate carbamoyltransferase | L-aspartate + Carbamoyl phosphate → N-Carbamoyl-L-aspartate + proton + hydrogenphosphate | cytosol | 2.1.3.2 | 1217691.3.1656_5.peg | -
Dihydroorotase | (S)-dihydroorotate + Water ⇌ N-Carbamoyl-L-aspartate + proton | cytosol | 3.5.2.3 | 1217691.3.1655_6.peg or 1217691.3.1840_6.peg | -
CTP Synthase (Glutamine) | ATP + L-glutamine + Water + UTP → ADP + CTP + L-glutamate + 2 proton + hydrogenphosphate | cytosol | 6.3.4.2 | 1217691.3.718_19.peg | -
dihydoorotic acid dehydrogenase (quinone8) | (S)-dihydroorotate + Ubiquinone-8 → Orotate + Ubiquinol-8 | cytosol | 1.3.5.2 | 1217691.3.395_7.peg | -
Orotidine-5-phosphate pyrophosphate phosphoribosyltransferase | Orotate + 5-Phospho-alpha-D-ribose 1-diphosphate → Orotidine 5-phosphate + Diphosphate | cytosol | 2.4.2.10 | 1217691.3.2950_13.peg | -
Orotidine-5-Phosphate Decarboxylase | proton + Orotidine 5-phosphate → Carbon dioxide + UMP | cytosol | 4.1.1.23 | 1217691.3.1127_14.peg | -
dihydroorotic acid (menaquinone-8) | (S)-dihydroorotate + Menaquinone 8 → Menaquinol 8 + Orotate | cytosol | 1.3.5.2 | 1217691.3.395_7.peg | -
yUMP synthetase | alpha-D-Ribose 5-phosphate + uracil ⇌ Water + Pseudouridine 5-phosphate | cytosol | 4.2.1.70 | ((F931_RS08735 or F931_RS16075 or F931_RS04930) and F931_RS19750) or (F931_RS06525 and F931_RS14310 and F931_RS14455 and F931_RS16180 and unknown gene and (F931_RS17580 or F931_RS05000)) | -

Genes: 1217691.3.1656_5.peg, 1217691.3.11_1.peg, 1217691.3.12_4.peg, 1217691.3.718_19.peg, 1217691.3.395_7.peg, 1217691.3.1655_6.peg, 1217691.3.1840_6.peg, 1217691.3.1127_14.peg, 1217691.3.2950_13.peg, F931_RS08735, F931_RS16075, F931_RS04930, F931_RS19750, F931_RS06525, F931_RS14310, F931_RS14455, F931_RS16180, F931_RS17580, F931_RS05000